A_ferroxidans_model (morganerobert/MEMOTE-scores-Microbacterium-sp.CGR1-Acidithiobacillus-ferroxidans): Reactions with no subsystem
Organism: an organism or community that the file does not name
188 reactions.

- Tetrathionate + H2O → Thiosulfate + Sulfur + 2 H+ + Sulfate in the periplasm. tetrathionate hydrolase, no gene assigned.
- Sulfur + H2O + O2 ⇌ 2 H+ + Sulfite in the periplasm. sulfur dioxygenase, no gene assigned.
- H2O + Sulfite + ETP cycA 2 → 2 H+ + Sulfate + ETP cycA 2 red in the periplasm. sulfite cytochrome c reductase, no gene assigned. Closed in the default model.
- 4 Tetrathionate + 5 H2O → 7 Thiosulfate + 10 H+ + 2 Sulfate in the periplasm. tetrathionate hydrolase, no gene assigned.
- 5-Oxoproline + 2 H2O + ATP ⇌ H+ + L-Glutamate + Orthophosphate + ADP in the cytoplasm. 5-oxoprolinase (ATP-hydrolysing), no gene assigned.
- Chorismate + L-Glutamine ⇌ H+ + L-Glutamate + Pyruvate + Anthranilate in the cytoplasm. Anthranilate synthase, no gene assigned.
- 0.26 L-Glutamate + 139 H2O + 139.1 ATP + 2e-05 S-Adenosyl-L-methionine + 0.27 L-Aspartate + 0.00019 NAD + 2e-05 Chorismate + 0.26 L-Glutamine + 0.28 L-Arginine + 0.00358 Putrescine + 0.00073 Spermidine + 3e-05 Acetyl-CoA + 2e-05 Glutathione + 1e-05 Succinyl-CoA + 2e-05 Siroheme + 2e-05 Heme_O + 4e-05 NADPH + 2e-05 CoA + 1e-05 NADP + 2e-05 FAD + 2e-05 Tetrahydrofolate + 2e-05 5,10-Methylenetetrahydrofolate + 2e-05 5-Methyltetrahydrofolate + 2e-05 10-Formyltetrahydrofolate + 2e-05 Thiamine_diphosphate + 2e-05 CoQH2 + 2e-05 Pyridoxal_phosphate + 2e-05 Protoheme + 1e-05 Undecaprenyl_diphosphate + 2e-05 Riboflavin + 0.094 UTP + 0.14 GTP + 0.13 CTP + 0.015 dATP + 0.015 dTTP + 0.022 dGTP + 0.022 dCTP + 0.046 K + 0.14 Na + 0.24 Mg + 0.087 Ca + 0.067 Fe2 + 0.067 Fe3 + 0.001 Cu2 + 0.03 Mn2 + 0.002 Zn2 + 0.09 Sulfate + 0.024 Lipopolysaccharide-AFE + 0.07 Phospholipid-AFE + 0.013 Two disacharide linked murein units, pentapeptide crosslinked tetrapeptide (A2pm->D-ala) (middle of chain) + 0.15 Glycogen + 0.17 L-Methionine + 0.33 L-Lysine + 0.24 L-Histidine + 0.26 L-Threonine + 0.66 L-Alanine + 0.23 L-Serine + 0.55 Glycine + 0.18 L-Phenylalanine + 0.14 L-Tyrosine + 0.41 L-Valine + 0.29 L-Isoleucine + 0.51 L-Leucine + 0.27 L-Proline + 0.27 L-Asparagine → 139 H+ + 139 Orthophosphate + 139 ADP + BIOMASS + 0.531 Pyrophosphate in the cytoplasm. Afe biomass objective function (mc507) - WT - with 139 GAM estimate, no gene assigned.
- L-Glutamate + N2-Acetyl-L-ornithine ⇌ L-Ornithine + N-Acetyl-L-glutamate in the cytoplasm. glutamate N-acetyltransferase, no gene assigned.
- L-Glutamate + UDP-2-Acetamido-2-deoxy-D-ribo-hexopyranos-3-ulose → 2-Oxoglutarate + UDP-2-Acetamido-3-amino-2,3-dideoxy-D-glucopyranose in the cytoplasm. Pyridoxal phosphate-dependent UDP 2-acetamido-2-deoxy-alpha-D-ribo-hexopyranos-3-ulose 3-aminotransferase, no gene assigned.
- 2-Oxoglutarate + L-Valine ⇌ L-Glutamate + 3-Methyl-2-oxobutanoate in the cytoplasm. valine transaminase, no gene assigned.
- Pyruvate + L-Valine ⇌ L-Alanine + 3-Methyl-2-oxobutanoate in the cytoplasm. valine transaminase, no gene assigned.
- H+ + L-Alanine + 6-Carboxyhexanoyl-CoA ⇌ CO2 + CoA + 8-Amino-7-oxononanoate in the cytoplasm. 8-amino-7-oxononanoate synthase, no gene assigned.
- S-Adenosyl-L-methionine + 8-Amino-7-oxononanoate ⇌ S-Adenosyl-4-methylthio-2-oxobutanoate + 7,8-Diaminononanoate in the cytoplasm. adenosylmethionine-8-amino-7-oxononanoate transaminase, no gene assigned.
- L-Glutamate + 2-keto-4-methylthiobutyrate → 2-Oxoglutarate + L-Methionine in the cytoplasm. 2-keto-4-methylthiobutyrate transamination, no gene assigned.
- H+ + Pyruvate + D-Glyceraldehyde_3-phosphate ⇌ CO2 + 1-Deoxy-D-xylulose_5-phosphate in the cytoplasm. 1-deoxy-D-xylulose-5-phosphate synthase, no gene assigned.
- NADP + 2-C-Methyl-D-erythritol_4-phosphate ⇌ H+ + NADPH + 1-Deoxy-D-xylulose_5-phosphate in the cytoplasm. 1-deoxy-D-xylulose-5-phosphate reductoisomerase, no gene assigned.
- ATP + S-Adenosyl-L-methionine + NADPH + L-Tyrosine + 1-Deoxy-D-xylulose_5-phosphate + IscS-S-Sulfanylcysteine → 2 H+ + H2O + CO2 + Pyrophosphate + NADP + L-Methionine + AMP + 5'-Deoxyadenosine + IscS-Cysteine + 4-Methyl-5-2-phosphoethyl-thiazole + 4-Hydroxybenzyl_alcohol in the cytoplasm. Thiamine thiazole moiety synthesis, no gene assigned.
- H+ + L-Cysteine + IscS-Cysteine → L-Alanine + IscS-S-Sulfanylcysteine in the cytoplasm. Cysteine desulfurase IscS, no gene assigned.
- ATP + Pyridoxal ⇌ H+ + ADP + Pyridoxal_phosphate in the cytoplasm. Pyridoxal kinase, no gene assigned.
- H2O + 5-Amino-6-5'-phosphoribitylaminouracil ⇌ Orthophosphate + 4-1-D-Ribitylamino-5-amino-2,6-dihydroxypyrimidine in the cytoplasm. RIBPH, no gene assigned.
- 4-1-D-Ribitylamino-5-amino-2,6-dihydroxypyrimidine + 3,4-Dihydroxy-2-butanone_4-phosphate ⇌ Orthophosphate + 2 H2O + 6,7-Dimethyl-8-1-D-ribityllumazine in the cytoplasm. riboflavin synthase, no gene assigned.
- 2 6,7-Dimethyl-8-1-D-ribityllumazine → Riboflavin + 4-1-D-Ribitylamino-5-amino-2,6-dihydroxypyrimidine in the cytoplasm. riboflavin synthase, no gene assigned.
- ATP + Riboflavin → H+ + ADP + FMN in the cytoplasm. riboflavin kinase, no gene assigned.
- H2O + CO2 + D-Ribulose-bisphosphate ⇌ 2 H+ + 2 D-Glycerate_3-phosphate in the cytoplasm. Ribulose-bisphosphate carboxylase, no gene assigned.
- D-Glycerate_3-phosphate ⇌ D-Glycerate_2-phosphate in the cytoplasm. phosphoglycerate mutase, no gene assigned.
- D-Ribulose-bisphosphate + O2 → 2 H+ + D-Glycerate_3-phosphate + 2-Phosphoglycolate in the cytoplasm. ribulose-bisphosphate carboxylase, no gene assigned.
- Citrate ⇌ H2O + cis-Aconitate in the cytoplasm. aconitase (half-reaction A, Citrate hydro-lyase), no gene assigned.
- H2O + cis-Aconitate ⇌ Isocitrate in the cytoplasm. aconitase (half-reaction B, Isocitrate hydro-lyase), no gene assigned.
- NADP + Shikimate ⇌ H+ + NADPH + 3-Dehydroshikimate in the cytoplasm. shikimate dehydrogenase, no gene assigned.
- 3-Dehydroquinate ⇌ H2O + 3-Dehydroshikimate in the cytoplasm. 3-dehydroquinate dehydratase, irreversible, no gene assigned.
- ATP + Biotin + BCCP → H+ + Pyrophosphate + BCCP-biotin-AFE + AMP in the cytoplasm. Biotin--[acetyl-CoA-carboxylase] ligase, no gene assigned.
- ATP + HCO3 + 2 BCCP-biotin-AFE → Orthophosphate + ADP + BCCP-biotin-CO2-AFE in the cytoplasm. Biotin carboxylase, no gene assigned.
- Acetyl-CoA + BCCP-biotin-CO2-AFE → H+ + Malonyl-CoA + 2 BCCP-biotin-AFE in the cytoplasm. Biotin carboxylase, no gene assigned.
- S-Adenosyl-L-methionine + Precorrin_1 ⇌ Precorrin_2 + S-Adenosyl-L-homocysteine in the cytoplasm. Uroporphyrinogen-III C-methyltransferase, no gene assigned.
- H2O + S-Adenosyl-L-homocysteine ⇌ Adenosine + L-Homocysteine in the cytoplasm. Adenosylhomocysteinase, no gene assigned.
- H2S + O-Acetyl-L-homoserine ⇌ H+ + Acetate + L-Homocysteine in the cytoplasm. O-acetyl-L-homoserine:methanethiol 3-amino-3-carboxypropyltransferase, no gene assigned.
- S-Adenosyl-L-methionine + Phosphatidylethanolamine-AFE ⇌ Phosphatidyl-N-methylethanolamine-AFE + S-Adenosyl-L-homocysteine in the cytoplasm. Phosphatidylserine decarboxylase, no gene assigned.
- S-Adenosyl-L-methionine + 3-Demethylubiquinone ⇌ 3 H+ + S-Adenosyl-L-homocysteine + CoQ in the cytoplasm. 3-demethylubiquinone-9 3-methyltransferase, no gene assigned.
- H+ + S-Adenosyl-L-methionine + 2-octaprenyl-6-methoxy-1,4-benzoquinone ⇌ S-Adenosyl-L-homocysteine + 2-octaprenyl-3-methyl-6-methoxy-1,4-benzoquinone in the cytoplasm. 2-octaprenyl-6-methoxy-1,4-benzoquinone methylase, no gene assigned.
- H+ + NADPH + O2 + 2-octaprenyl-3-methyl-6-methoxy-1,4-benzoquinone → H2O + NADP + 3-Demethylubiquinone in the cytoplasm. 2-octaprenyl-3-methyl-6-methoxy-1,4-benzoquinone hydroxylase, no gene assigned.
- 2 H+ + AMP + CoQ + Sulfite → CoQH2 + Adenylylsulfate in the cytoplasm. adenylylsulfate reductase, no gene assigned.
- Pyrophosphate + Adenylylsulfate → H+ + ATP + Sulfate in the cytoplasm. sulfate adenylyltransferase, no gene assigned.
- Orthophosphate + Adenylylsulfate → H+ + ADP + Sulfate in the cytoplasm. sulfate adenylyltransferase, no gene assigned.
- 0.37 Phosphatidylglycerol-AFE + 0.15 Phosphatidylethanolamine-AFE + 0.43 Phosphatidyl-N-methylethanolamine-AFE + 0.05 Cardiolipin-AFE → Phospholipid-AFE in the cytoplasm. phospholipids formation, no gene assigned.
- Rusticyanin_red + cyc1 → Rusticyanin + cyc1_red in the periplasm. cytochrome c552/rusticyanin complex, no gene assigned.
- Rusticyanin_red + cycA1 → Rusticyanin + cycA1_red in the periplasm. cytochrome c4/rusticyanin complex, no gene assigned.
- H2O + Protoheme + Farnesyl_diphosphate → Pyrophosphate + Heme_O in the cytoplasm. protoheme IX farnesyltransferase, no gene assigned.
- Fe2 + Sirohydrochlorin ⇌ 3 H+ + Siroheme in the cytoplasm. SHBI, no gene assigned.
- 3 H2O + 3 NADP + H2S ⇌ 5 H+ + 3 NADPH + Sulfite in the cytoplasm. Sulfite reductase (NADPH), no gene assigned.
- Orthophosphate + Inosine ⇌ alpha-D-Ribose_1-phosphate + Hypoxanthine in the cytoplasm. inosine phosphorylase, no gene assigned.
- Orthophosphate + Xanthosine ⇌ alpha-D-Ribose_1-phosphate + Xanthine in the cytoplasm. xanthosine phosphorylase, no gene assigned.
- Orthophosphate + Uridine ⇌ Uracil + alpha-D-Ribose_1-phosphate in the cytoplasm. uridine phosphorylase, no gene assigned.
- 6-Phospho-D-gluconate → H2O + 2-Dehydro-3-deoxy-D-gluconate_6-phosphate in the cytoplasm. phosphogluconate dehydratase, no gene assigned.
- 2-Dehydro-3-deoxy-D-gluconate_6-phosphate → Pyruvate + D-Glyceraldehyde_3-phosphate in the cytoplasm. 2-keto-3-deoxy-6-phosphogluconate aldolase, no gene assigned.
- S-Methyl-5-thio-D-ribose_1-phosphate ⇌ S-Methyl-5-thio-D-ribulose_1-phosphate in the cytoplasm. MTROI, no gene assigned.
- S-Methyl-5-thio-D-ribulose_1-phosphate ⇌ H2O + 1-phospho-2,3-diketo-5-S-methylthiopentane in the cytoplasm. methylthioribulose 1-phosphate dehydratase activity, no gene assigned.
- 1-phospho-2,3-diketo-5-S-methylthiopentane ⇌ 2-hydroxy-3-keto-5-methylthio-1-phosphopentene in the cytoplasm. 2,3-diketo-5-methylthiopentyl-1-phosphate enolase, no gene assigned.
- H2O + 2-hydroxy-3-keto-5-methylthio-1-phosphopentene → H+ + Orthophosphate + 1,2-Dihydroxy-5-(methylthio)pent-1-en-3-one in the cytoplasm. 2-hydroxy-3-keto-5-methylthiopentenyl-1-phosphate phosphatase, no gene assigned.
- O2 + 1,2-Dihydroxy-5-(methylthio)pent-1-en-3-one → H+ + Formate + 2-keto-4-methylthiobutyrate in the cytoplasm. acireductone dioxygenase, no gene assigned.
- H+ + 3-cis-Decenoyl-ACP + Malonyl-ACP → CO2 + ACP + cis-oxododecenoyl-ACP in the cytoplasm. 3-oxoacyl-[acyl-carrier-protein] synthase, no gene assigned.
- H+ + NADPH + cis-oxododecenoyl-ACP ⇌ NADP + cis-hydroxydodecenoyl-ACP in the cytoplasm. 3-oxoacyl-(acyl-carrier-protein) reductase, no gene assigned.
- cis-hydroxydodecenoyl-ACP ⇌ H2O + cis-2-trans-Dodidecenoyl-ACP in the cytoplasm. beta-hydroxyacyl-(acyl-carrier-protein) dehydratase, no gene assigned.
- H+ + NADPH + cis-2-trans-Dodidecenoyl-ACP ⇌ NADP + 3-cis-Dodecenoyl-ACP in the cytoplasm. enoyl-(acyl-carrier-protein) reductase, no gene assigned.
- H+ + Malonyl-ACP + 3-cis-Dodecenoyl-ACP → CO2 + ACP + cis-oxotetradecenoyl-ACP in the cytoplasm. 3-oxoacyl-[acyl-carrier-protein] synthase, no gene assigned.
- H+ + NADPH + cis-oxotetradecenoyl-ACP ⇌ NADP + cis-hydroxytetradecenoyl-ACP in the cytoplasm. 3-oxoacyl-(acyl-carrier-protein) reductase, no gene assigned.
- cis-hydroxytetradecenoyl-ACP ⇌ H2O + cis-2-trans-Tetradidecenoyl-ACP in the cytoplasm. beta-hydroxyacyl-(acyl-carrier-protein) dehydratase, no gene assigned.
- H+ + NADPH + cis-2-trans-Tetradidecenoyl-ACP ⇌ NADP + cis-Tetradecenoyl-ACP in the cytoplasm. enoyl-(acyl-carrier-protein) reductase, no gene assigned.
- H+ + Malonyl-ACP + cis-Tetradecenoyl-ACP → CO2 + ACP + cis-oxohexadecenoyl-ACP in the cytoplasm. 3-oxoacyl-[acyl-carrier-protein] synthase, no gene assigned.
- H+ + NADPH + cis-oxohexadecenoyl-ACP ⇌ NADP + cis-hydroxyhexadecenoyl-ACP in the cytoplasm. 3-oxoacyl-(acyl-carrier-protein) reductase, no gene assigned.
- cis-hydroxyhexadecenoyl-ACP ⇌ H2O + cis-2-trans-Hexadidecenoyl-ACP in the cytoplasm. beta-hydroxyacyl-(acyl-carrier-protein) dehydratase, no gene assigned.
- H+ + NADPH + cis-2-trans-Hexadidecenoyl-ACP ⇌ NADP + cis-Hexadecenoyl-ACP in the cytoplasm. enoyl-(acyl-carrier-protein) reductase, no gene assigned.
- 0.08 Dodecanoyl-ACP + 0.11 Hexadecanoyl-ACP + 0.02 Heptadecanoyl-ACP + 0.02 Octadecanoyl-ACP + 0.1 R-3-hydroxytetradecanoyl-ACP + 0.01 Pentadecanoyl-ACP + 0.21 cis-Hexadecenoyl-ACP + 0.02 2-trans-Heptadecenoyl-ACP + 0.36 cis-Octadecenoyl-ACP + 0.07 C19_cyclopropane-ACP → FA_PL-ACP in the cytoplasm. Fatty Acid formation, no gene assigned.
- FA_PL-ACP + sn-Glycerol_3-phosphate → ACP + FA PL-sn-glycerol 3-phosphate-AFE in the cytoplasm. acyl-ACP:sn-glycerol-3-phosphate 1-O-acyltransferase, no gene assigned.
- FA_PL-ACP + FA PL-sn-glycerol 3-phosphate-AFE → ACP + 1,2-Diacyl-sn-glycerol_3-phosphate-AFE in the cytoplasm. 1-acyl-sn-glycerol-3-phosphate acyltransferase, no gene assigned.
- CTP + 1,2-Diacyl-sn-glycerol_3-phosphate-AFE → Pyrophosphate + CDP-di-acyl-glycerol-AFE in the cytoplasm. phosphatidate cytidylyltransferase, no gene assigned.
- CDP-di-acyl-glycerol-AFE + sn-Glycerol_3-phosphate → H+ + CMP + L-1-phosphatidylglycerol-phosphate-AFE in the cytoplasm. CDP-diacylglycerol--glycerol-3-phosphate 3-phosphatidyltransferase, no gene assigned.
- H+ + cis-Hexadecenoyl-ACP + Malonyl-ACP → CO2 + ACP + cis-oxooctadecenoyl-ACP in the cytoplasm. 3-oxoacyl-[acyl-carrier-protein] synthase, no gene assigned.
- H+ + NADPH + cis-oxooctadecenoyl-ACP ⇌ NADP + cis-hydroxyoctadecenoyl-ACP in the cytoplasm. 3-oxoacyl-(acyl-carrier-protein) reductase, no gene assigned.
- cis-hydroxyoctadecenoyl-ACP ⇌ H2O + cis-2-trans-Octadidecenoyl-ACP in the cytoplasm. beta-hydroxyacyl-(acyl-carrier-protein) dehydratase, no gene assigned.
- H+ + NADPH + cis-2-trans-Octadidecenoyl-ACP ⇌ NADP + cis-Octadecenoyl-ACP in the cytoplasm. enoyl-(acyl-carrier-protein) reductase, no gene assigned.
- H+ + Acetyl-ACP + Malonyl-ACP → CO2 + ACP + Acetoacetyl-ACP in the cytoplasm. 3-oxoacyl-(acyl-carrier-protein) synthase III, no gene assigned.
- H+ + NADPH + Acetoacetyl-ACP ⇌ NADP + R-3-hydroxybutanoyl-ACP in the cytoplasm. 3-oxoacyl-(acyl-carrier-protein) reductase, no gene assigned.
- R-3-hydroxybutanoyl-ACP ⇌ H2O + 2-trans-Butenoyl-ACP in the cytoplasm. beta-hydroxyacyl-(acyl-carrier-protein) dehydratase, no gene assigned.
- H+ + NADPH + 2-trans-Butenoyl-ACP ⇌ NADP + Butanoyl-ACP in the cytoplasm. enoyl-(acyl-carrier-protein) reductase, no gene assigned.
- H+ + Malonyl-ACP + Butanoyl-ACP → CO2 + ACP + 3-oxohexanoyl-ACP in the cytoplasm. 3-oxoacyl-[acyl-carrier-protein] synthase, no gene assigned.
- H+ + NADPH + 3-oxohexanoyl-ACP ⇌ NADP + R-3-hydroxyhexanoyl-ACP in the cytoplasm. 3-oxoacyl-(acyl-carrier-protein) reductase, no gene assigned.
- R-3-hydroxyhexanoyl-ACP ⇌ H2O + 2-trans-Hexenoyl-ACP in the cytoplasm. beta-hydroxyacyl-(acyl-carrier-protein) dehydratase, no gene assigned.
- H+ + NADPH + 2-trans-Hexenoyl-ACP ⇌ NADP + Hexanoyl-ACP in the cytoplasm. enoyl-(acyl-carrier-protein) reductase, no gene assigned.
- H+ + Malonyl-ACP + Hexanoyl-ACP → CO2 + ACP + 3-oxooctanoyl-ACP in the cytoplasm. 3-oxoacyl-[acyl-carrier-protein] synthase, no gene assigned.
- H+ + NADPH + 3-oxooctanoyl-ACP ⇌ NADP + R-3-hydroxyoctanoyl-ACP in the cytoplasm. 3-oxoacyl-(acyl-carrier-protein) reductase, no gene assigned.
- R-3-hydroxyoctanoyl-ACP ⇌ H2O + 2-trans-Octenoyl-ACP in the cytoplasm. beta-hydroxyacyl-(acyl-carrier-protein) dehydratase, no gene assigned.
- H+ + NADPH + 2-trans-Octenoyl-ACP ⇌ NADP + Octanoyl-ACP in the cytoplasm. enoyl-(acyl-carrier-protein) reductase, no gene assigned.
- H+ + Malonyl-ACP + Octanoyl-ACP → CO2 + ACP + 3-oxodecanoyl-ACP in the cytoplasm. 3-oxoacyl-[acyl-carrier-protein] synthase, no gene assigned.
- H+ + NADPH + 3-oxodecanoyl-ACP ⇌ NADP + R-3-hydroxydecanoyl-ACP in the cytoplasm. 3-oxoacyl-(acyl-carrier-protein) reductase, no gene assigned.
- R-3-hydroxydecanoyl-ACP ⇌ H2O + 2-trans-Decenoyl-ACP in the cytoplasm. beta-hydroxyacyl-(acyl-carrier-protein) dehydratase, no gene assigned.
- H+ + NADPH + 2-trans-Decenoyl-ACP ⇌ NADP + Decanoyl-ACP in the cytoplasm. enoyl-(acyl-carrier-protein) reductase, no gene assigned.
- H+ + Malonyl-ACP + Decanoyl-ACP → CO2 + ACP + 3-oxododecanoyl-ACP in the cytoplasm. 3-oxoacyl-[acyl-carrier-protein] synthase, no gene assigned.
- H+ + NADPH + 3-oxododecanoyl-ACP ⇌ NADP + R-3-hydroxydodecanoyl-ACP in the cytoplasm. 3-oxoacyl-(acyl-carrier-protein) reductase, no gene assigned.
- R-3-hydroxydodecanoyl-ACP ⇌ H2O + 2-trans-Dodecenoyl-ACP in the cytoplasm. beta-hydroxyacyl-(acyl-carrier-protein) dehydratase, no gene assigned.
- H+ + NADPH + 2-trans-Dodecenoyl-ACP ⇌ NADP + Dodecanoyl-ACP in the cytoplasm. enoyl-(acyl-carrier-protein) reductase, no gene assigned.
- 0.17 dTDP-L-Rhamnose + 0.255 GDP-L-fucose + 0.01 UDP-D-xylose_AUTO + 0.005 GDPmannose + 0.11 dTDP-Glucose + 0.04 UDPglucuronate + 0.02 Dodecanoyl-ACP + 0.004 Tetradecanoyl-ACP + 0.08 Hexadecanoyl-ACP + 0.01 Heptadecanoyl-ACP + 0.17 Octadecanoyl-ACP + 0.03 Nonadecanoyl-ACP + 0.01 Eicosanoyl-ACP → EPS-AFE + 0.28 dTDP + 0.25 GDP + 0.05 UDP + 0.324 ACP in the cytoplasm. EPS formation, no gene assigned.
- H+ + Dodecanoyl-ACP + Malonyl-ACP → CO2 + ACP + 3-oxotetradecanoyl-ACP in the cytoplasm. 3-oxoacyl-[acyl-carrier-protein] synthase, no gene assigned.
- H+ + NADPH + 3-oxotetradecanoyl-ACP ⇌ NADP + R-3-hydroxytetradecanoyl-ACP in the cytoplasm. 3-oxoacyl-(acyl-carrier-protein) reductase, no gene assigned.
- R-3-hydroxytetradecanoyl-ACP ⇌ H2O + 2-trans-Tetradecenoyl-ACP in the cytoplasm. beta-hydroxyacyl-(acyl-carrier-protein) dehydratase, no gene assigned.
- H+ + NADPH + 2-trans-Tetradecenoyl-ACP ⇌ NADP + Tetradecanoyl-ACP in the cytoplasm. enoyl-(acyl-carrier-protein) reductase, no gene assigned.
- H+ + Tetradecanoyl-ACP + Malonyl-ACP → CO2 + ACP + 3-oxohexadecanoyl-ACP in the cytoplasm. 3-oxoacyl-[acyl-carrier-protein] synthase, no gene assigned.
- H+ + NADPH + 3-oxohexadecanoyl-ACP ⇌ NADP + R-3-hydroxyhexadecanoyl-ACP in the cytoplasm. 3-oxoacyl-(acyl-carrier-protein) reductase, no gene assigned.
- R-3-hydroxyhexadecanoyl-ACP ⇌ H2O + 2-trans-Hexadecenoyl-ACP in the cytoplasm. beta-hydroxyacyl-(acyl-carrier-protein) dehydratase, no gene assigned.
- H+ + NADPH + 2-trans-Hexadecenoyl-ACP ⇌ NADP + Hexadecanoyl-ACP in the cytoplasm. enoyl-(acyl-carrier-protein) reductase, no gene assigned.
- H+ + Hexadecanoyl-ACP + Malonyl-ACP → CO2 + ACP + 3-oxooctadecanoyl-ACP in the cytoplasm. 3-oxoacyl-[acyl-carrier-protein] synthase, no gene assigned.
- H+ + NADPH + 3-oxooctadecanoyl-ACP ⇌ NADP + R-3-hydroxyoctadecanoyl-ACP in the cytoplasm. 3-oxoacyl-(acyl-carrier-protein) reductase, no gene assigned.
- R-3-hydroxyoctadecanoyl-ACP ⇌ H2O + 2-trans-Octadecenoyl-ACP in the cytoplasm. beta-hydroxyacyl-(acyl-carrier-protein) dehydratase, no gene assigned.
- H+ + NADPH + 2-trans-Octadecenoyl-ACP ⇌ NADP + Octadecanoyl-ACP in the cytoplasm. enoyl-(acyl-carrier-protein) reductase, no gene assigned.
- H+ + Octadecanoyl-ACP + Malonyl-ACP → CO2 + ACP + 3-oxoeicosanoyl-ACP in the cytoplasm. 3-oxoacyl-[acyl-carrier-protein] synthase, no gene assigned.
- H+ + NADPH + 3-oxoeicosanoyl-ACP ⇌ NADP + R-3-hydroxyeicosanoyl-ACP in the cytoplasm. 3-oxoacyl-(acyl-carrier-protein) reductase, no gene assigned.
- R-3-hydroxyeicosanoyl-ACP ⇌ H2O + 2-trans-Eicosenoyl-ACP in the cytoplasm. beta-hydroxyacyl-(acyl-carrier-protein) dehydratase, no gene assigned.
- H+ + NADPH + 2-trans-Eicosenoyl-ACP ⇌ NADP + Eicosanoyl-ACP in the cytoplasm. enoyl-(acyl-carrier-protein) reductase, no gene assigned.
- Tetradecanoyl-ACP + [dodecanoyl]-Lipid(IV)A-AFE → ACP + LipidA-AFE in the cytoplasm. Myristoyl-acyl carrier protein-dependent acyltransferase, no gene assigned.
- 1.6 Polysaccharide-(KDO)2-AFE + 0.3 LipidA-AFE → Lipopolysaccharide-AFE in the cytoplasm. lipolysaccharide formation, no gene assigned.
- R-3-hydroxytetradecanoyl-ACP + UDP-2-Amino-3-O-[3-hydroxytetradecanoyl]-2,3-dideoxy-D-glucopyranose → H+ + ACP + UDP-2,3-bis[3-hydroxytetradecanoyl]-2,3-dideoxy-D-glucopyranose in the cytoplasm. UDP-3-O-3-hydroxymiristoyl glucosamine N-acetyltransferase, no gene assigned.
- H2O + UDP-2,3-bis[3-hydroxytetradecanoyl]-2,3-dideoxy-D-glucopyranose → 2 H+ + 2,3-bis[3-hydroxytetradecanoyl]-2,3-dideoxy-D-glucopyranose-1-phosphate + UMP in the cytoplasm. UDP-3-O-3-hydroxymiristoyl glucosamine N-acetyltransferase, no gene assigned.
- ATP + UMP ⇌ ADP + UDP in the cytoplasm. uridylate kinase, no gene assigned.
- Dodecanoyl-ACP + Lipid(IV)A-AFE → ACP + [dodecanoyl]-Lipid(IV)A-AFE in the cytoplasm. Lipid A biosynthesis lauroyl acyltransferase, no gene assigned.
- H+ + Malonyl-ACP + Propionyl-CoA ⇌ CO2 + CoA + 3-oxopentanoyl-ACP in the cytoplasm. 3-oxoacyl-(acyl-carrier-protein) synthase III, no gene assigned.
- H+ + NADPH + 3-oxopentanoyl-ACP ⇌ NADP + R-3-hydroxypentanoyl-ACP in the cytoplasm. 3-oxoacyl-(acyl-carrier-protein) reductase, no gene assigned.
- R-3-hydroxypentanoyl-ACP ⇌ H2O + 2-trans-Pentenoyl-ACP in the cytoplasm. beta-hydroxyacyl-(acyl-carrier-protein) dehydratase, no gene assigned.
- H+ + NADPH + 2-trans-Pentenoyl-ACP ⇌ NADP + Pentanoyl-ACP in the cytoplasm. enoyl-(acyl-carrier-protein) reductase, no gene assigned.
- 5 H+ + 5 Malonyl-ACP + Pentanoyl-ACP → 5 CO2 + 5 ACP + V-C15-oxoacyl-ACP in the cytoplasm. 3-oxoacyl-[acyl-carrier-protein] synthase, no gene assigned.
- 5 H+ + 5 NADPH + V-C15-oxoacyl-ACP ⇌ 5 NADP + V-C15-hydroxyacyl-ACP in the cytoplasm. 3-oxoacyl-(acyl-carrier-protein) reductase, no gene assigned.
- V-C15-hydroxyacyl-ACP ⇌ 5 H2O + V-C15-trans-enoyl-ACP in the cytoplasm. beta-hydroxyacyl-(acyl-carrier-protein) dehydratase, no gene assigned.
- 5 H+ + 5 NADPH + V-C15-trans-enoyl-ACP ⇌ 5 NADP + Pentadecanoyl-ACP in the cytoplasm. enoyl-(acyl-carrier-protein) reductase, no gene assigned.
- H+ + Pentadecanoyl-ACP + Malonyl-ACP → CO2 + ACP + 3-oxoheptadecanoyl-ACP in the cytoplasm. 3-oxoacyl-[acyl-carrier-protein] synthase, no gene assigned.
- H+ + NADPH + 3-oxoheptadecanoyl-ACP ⇌ NADP + R-3-hydroxyheptadecanoyl-ACP in the cytoplasm. 3-oxoacyl-(acyl-carrier-protein) reductase, no gene assigned.
- R-3-hydroxyheptadecanoyl-ACP ⇌ H2O + 2-trans-Heptadecenoyl-ACP in the cytoplasm. beta-hydroxyacyl-(acyl-carrier-protein) dehydratase, no gene assigned.
- H+ + NADPH + 2-trans-Heptadecenoyl-ACP ⇌ NADP + Heptadecanoyl-ACP in the cytoplasm. enoyl-(acyl-carrier-protein) reductase, no gene assigned.
- H+ + Heptadecanoyl-ACP + Malonyl-ACP → CO2 + ACP + 3-oxononadecanoyl-ACP in the cytoplasm. 3-oxoacyl-[acyl-carrier-protein] synthase, no gene assigned.
- H+ + NADPH + 3-oxononadecanoyl-ACP ⇌ NADP + R-3-hydroxynonadecanoyl-ACP in the cytoplasm. 3-oxoacyl-(acyl-carrier-protein) reductase, no gene assigned.
- R-3-hydroxynonadecanoyl-ACP ⇌ H2O + 2-trans-Nonadecenoyl-ACP in the cytoplasm. beta-hydroxyacyl-(acyl-carrier-protein) dehydratase, no gene assigned.
- S-Adenosyl-L-methionine + 2-trans-Nonadecenoyl-ACP → H+ + C19_cyclopropane-ACP + S-Adenosyl-L-homocysteine in the cytoplasm. cyclopropane-fatty-acyl-phospholipid synthase, no gene assigned.
- H+ + NADPH + 2-trans-Nonadecenoyl-ACP ⇌ NADP + Nonadecanoyl-ACP in the cytoplasm. enoyl-(acyl-carrier-protein) reductase, no gene assigned.
- NADP + 5,10-Methylenetetrahydrofolate ⇌ NADPH + 5,10-Methenyl-THF in the cytoplasm. methylenetetrahydrofolate dehydrogenase (NADP), no gene assigned.
- beta-D-Glucose ⇌ alpha-D-Glucose in the cytoplasm. aldose 1-epimerase, no gene assigned.
- H+ + NADH + 3-Phospho-D-glyceroyl_phosphate → Orthophosphate + NAD + D-Glyceraldehyde_3-phosphate in the cytoplasm. glyceraldehyde-3-phosphate dehydrogenase, no gene assigned.
- H+ + NADPH + 3-Phospho-D-glyceroyl_phosphate → Orthophosphate + NADP + D-Glyceraldehyde_3-phosphate in the cytoplasm. Glyceraldehyde-3-phosphate dehydrogenase (NADP+) (phosphorylating), no gene assigned.
- alpha-D-Glucose_6-phosphate ⇌ beta-D-Glucose_6-phosphate in the cytoplasm. D-glucose-6-phosphate 1-epimerase, no gene assigned.
- ATP + beta-D-Glucose ⇌ H+ + ADP + beta-D-Glucose_6-phosphate in the cytoplasm. Glucokinase, no gene assigned.
- 2 H+ + Glycogen_debranched → Glycogen in the cytoplasm. 1,4-alpha-glucan branching enzyme (glycogen -> bglycogen), no gene assigned.
- H+ + ADP + D-Glucosamine_6-phosphate ⇌ ATP + D-Glucosamine in the cytoplasm. D-Glucosamine Kinase, no gene assigned.
- 0.43 dTDP-L-Rhamnose + 0.01 GDPmannose + 0.52 dTDP-Glucose + Heptosyl-(KDO)2-AFE + 0.01 D-Glucosamine → 0.94 dTDP + 0.01 GDP + Polysaccharide-(KDO)2-AFE in the cytoplasm. LIPA, no gene assigned.
- NAD + UDP-N-Acetyl-D-Glucosamine → H+ + NADH + UDP-2-Acetamido-2-deoxy-D-ribo-hexopyranos-3-ulose in the cytoplasm. NAD dependent UDP-N-acetylglucosamine 3-dehydrogenase, no gene assigned.
- 2 H+ + O2 + Coproporphyrinogen_III ⇌ 2 H2O + 2 CO2 + Protoporphyrinogen_IX in the cytoplasm. coproporphyrinogen oxidase (O2 required), no gene assigned.
- NAD + L-Histidinol ⇌ H+ + NADH + L-Histidinal in the cytoplasm. histidinol dehydrogenase, no gene assigned.
- H2O + NAD + L-Histidinal → 2 H+ + NADH + L-Histidine in the cytoplasm. Histidinal dehydrogenase, no gene assigned.
- NADPH + 2-C-Methyl-D-erythritol_2,4-cyclodiphosphate → H2O + NADP + 1-Hydroxy-2-methyl-2-butenyl_4-diphosphate in the cytoplasm. 1-hydroxy-2-methyl-2-(E)-butenyl 4-diphosphate reductase, no gene assigned.
- CMP-2-Dehydro-3-deoxy-D-octonate → H+ + CMP + KDO-AFE in the cytoplasm. 3-deoxy-D-manno-octulosonic-acid transferase, no gene assigned.
- CMP-2-Dehydro-3-deoxy-D-octonate + KDO-AFE → KDO(2)-AFE in the cytoplasm. 3-deoxy-D-manno-octulosonic-acid transferase, no gene assigned.
- KDO(2)-AFE + 0.03 ADP-L-glycero-D-manno-heptose → Heptosyl-(KDO)2-AFE in the cytoplasm. Lipopolysaccharide heptosyltransferase Iacyltransferase, no gene assigned.
- H2O + UDP-2-Acetamido-3-O-[3-hydroxytetradecanoyl]-2,3-dideoxy-D-glucopyranose → Acetate + UDP-2-Amino-3-O-[3-hydroxytetradecanoyl]-2,3-dideoxy-D-glucopyranose in the cytoplasm. UDP-3-O-acyl N-acetylglucosamine deacetylase, no gene assigned.
- Orthophosphate + Maltotetraose ⇌ alpha-D-Glucose_1-phosphate + Maltotriose in the cytoplasm. maltodextrin phosphorylase, no gene assigned.
- alpha-D-Glucose_1-phosphate ⇌ beta-D-Glucose_1-phosphate in the cytoplasm. GAP2, no gene assigned.
- H2O + Maltotriose → alpha-D-Glucose + beta-Maltose in the cytoplasm. alpha-D-glucoside glucohydrolase, no gene assigned.
- ATP + D-Alanyl-D-alanine + UDP-N-acetylmuramoyl-L-alanyl-D-glutamyl-m-diaminopimelate → H+ + Orthophosphate + ADP + UDP-N-acetylmuramoyl-L-alanyl-D-glutamyl-meso-2,6-diaminopimeloyl-D-alanyl-D-alanine in the cytoplasm. UDP-N-acetylmuramoyl-tripeptide--D-alanyl-D-alanine ligase, no gene assigned.
- UDP-N-Acetyl-D-Glucosamine + Undecaprenyl-diphospho-N-acetylmuramoyl-L-alanyl-D-glutamyl-meso-2,6-diaminopimeloyl-D-alanyl-D-alanine → H+ + UDP + Undecaprenyl-diphospho-N-acetylmuramoyl-L-ala-D-glu-meso-2,6-diaminopimeloyl-D-ala-D-ala in the cytoplasm. undecaprenyldiphospho-muramoylpentapeptide ?-N-acetylglucosaminyltransferase, no gene assigned.
- 2 Undecaprenyl-diphospho-N-acetylmuramoyl-L-ala-D-glu-meso-2,6-diaminopimeloyl-D-ala-D-ala ⇌ 2 H+ + 2 Undecaprenyl_diphosphate + Two linked disacharide pentapeptide murein units (uncrosslinked, middle of chain) in the cytoplasm. peptidoglycan glycosyltransferase, no gene assigned.
- Two linked disacharide pentapeptide murein units (uncrosslinked, middle of chain) → Two disacharide linked murein units, pentapeptide crosslinked tetrapeptide (A2pm->D-ala) (middle of chain) + D-Alanine in the cytoplasm. murein crosslinking transpeptidase 1A:(A2pm->D-ala), no gene assigned.
- H+ + ATP + Nicotinate_D-ribonucleotide ⇌ Pyrophosphate + Deamino-NAD in the cytoplasm. nicotinate-nucleotide adenylyltransferase, no gene assigned.
- 16 H2O + 16 ATP + 4 NADH + N2 → 10 H+ + 16 Orthophosphate + 16 ADP + 4 NAD + 2 NH4 + H2 in the cytoplasm. sulfide quinone reductase, no gene assigned.
- NAD + O-Phospho-4-hydroxy-L-threonine ⇌ H+ + NADH + 2-Amino-3-oxo-4-phosphonooxybutyrate in the cytoplasm. 4-hydroxythreonine-4-phosphate dehydrogenase, no gene assigned.
- H+ + 2-Amino-3-oxo-4-phosphonooxybutyrate ⇌ CO2 + 3-Amino-2-oxopropyl_phosphate in the cytoplasm. PYRDB, no gene assigned.
- ATP + Pyridoxine ⇌ H+ + ADP + Pyridoxine_phosphate in the cytoplasm. pyridoxal kinase, no gene assigned.
- N6-1,2-dicarboxyethylAMP ⇌ AMP + Fumarate in the cytoplasm. adenylsuccinate lyase, no gene assigned.
- SAICAR ⇌ Fumarate + AICAR in the cytoplasm. adenylosuccinate lyase, no gene assigned.
- H+ + NADH + Fumarate ⇌ NAD + Succinate in the cytoplasm. succinate dehydrogenase, no gene assigned.
- O2 + S-dihydroorotate → H2O2 + Orotate in the cytoplasm. dihydoorotic acid dehydrogenase (quinone8), no gene assigned.
- dTDP-4-dehydro-6-deoxy-D-glucose ⇌ dTDP-4-Dehydro-6-deoxy-L-mannose in the cytoplasm. dTDP-4-dehydrorhamnose 3,5-epimerase, no gene assigned.
- H+ + NADH + dTDP-4-dehydro-6-deoxy-D-glucose → NAD + dTDP-L-Rhamnose in the cytoplasm. dTDP-L-rhamnose synthetase, no gene assigned.
- H2O + Sedoheptulose_1,7-bisphosphate ⇌ Orthophosphate + Sedoheptulose_7-phosphate in the cytoplasm. Sedoheptulose-bisphosphatase, no gene assigned.
- ATP + Deoxyuridine → H+ + ADP + dUMP in the cytoplasm. Deoxyuridine kinase (ATP:Deoxyuridine), no gene assigned.
- 5,10-Methylenetetrahydrofolate + dUMP + FADH2 ⇌ FAD + Tetrahydrofolate + dTMP in the cytoplasm. thymidylate synthase (FAD), no gene assigned.
- ATP + Thymidine → H+ + ADP + dTMP in the cytoplasm. thymidine kinase (ATP:thymidine), no gene assigned.
- 2 H2O + NAD + AIR → 3 H+ + Orthophosphate + NADH + 2 Formate + 4-Amino-5-hydroxymethyl-2-methylpyrimidine in the cytoplasm. Reaction of thiamine biosynthesis protein thiC, no gene assigned.
- ATP + L-Homoserine ⇌ H+ + ADP + O-Phospho-L-homoserine in the cytoplasm. Homoserine kinase, no gene assigned.
- 4-Hydroxybenzoate + all-trans-Octaprenyl_diphosphate ⇌ Pyrophosphate + 3-Octaprenyl-4-hydroxybenzoate in the cytoplasm. 4-hydroxybenzoate polyprenyltransferase, no gene assigned.
- H+ + UDPglucuronate → CO2 + UDP-D-xylose_AUTO in the cytoplasm. UDP-glucuronate decarboxylase, no gene assigned.
- Isopentenyl_diphosphate + Farnesyl_diphosphate ⇌ Pyrophosphate + trans,trans,cis-Geranylgeranyl_diphosphate in the cytoplasm. di-trans-poly-cis-decaprenylcistransferase, no gene assigned.
- 8 Isopentenyl_diphosphate + Farnesyl_diphosphate → 8 Pyrophosphate + Undecaprenyl_diphosphate in the cytoplasm. undecaprenyl diphosphate synthase, no gene assigned.
- H+ + NADPH + Glyoxylate → NADP + Glycolate in the cytoplasm. glyoxylate reductase, no gene assigned.
- O2 + Glycolate ⇌ H2O2 + Glyoxylate in the cytoplasm. D-lactate dehydrogenase (cytochrome) (EC:1.1.2.4), no gene assigned.